1-Acyl-sn-glycero-3-phosphoglycerol (N-C16:0) metabolism (SMP0695383)

Organism: Laribacter hongkongensis
Category: Metabolite Pathway / Metabolic
Propagated by homology from SMP0653502

Description:
The metabolism of 1-Acyl-sn-glycero-3-phosphoethanolamine compounds represents a tightly coordinated sequence of biosynthetic and degradative processes that connect lipid metabolism with central carbon pathways such as glycolysis. The pathway typically begins with the formation of glycerol 3-phosphate, generated through the NADPH-dependent reduction of dihydroxyacetone phosphate (DHAP) by glycerol-3-phosphate dehydrogenase, linking the lipid pathway to glycolytic intermediates. This glycerol 3-phosphate then serves as a foundational scaffold for phospholipid biosynthesis. In the first acylation step, glycerol-3-phosphate acyltransferase transfers an acyl group from a corresponding acyl-CoA (such as lauroyl-, myristoyl-, or palmitoyl-CoA) to the sn-1 position, producing a lysophosphatidic acid (LysoPA) species. A second acyl chain, typically unsaturated, is added at the sn-2 position by 1-acylglycerol-3-phosphate O-acyltransferase, forming a fully acylated phosphatidic acid (PA). This PA is then activated by CDP-diglyceride synthetase using cytidine triphosphate (CTP) to yield CDP-diacylglycerol (CDP-DG), a key intermediate in the biosynthesis of phospholipids. Through the action of phosphatidylserine synthase, L-serine is incorporated to form phosphatidylserine (PS), which is subsequently decarboxylated by phosphatidylserine decarboxylase to produce phosphatidylethanolamine (PE). This PE can then undergo N-acylation of its ethanolamine headgroup, catalyzed by phospholipase A1, which transfers an additional acyl group (often saturated) from an acyl-CoA to form 1-Acyl-sn-glycero-3-phosphoethanolamine (N-acyl-PE). At this point, the N-acyl-PE molecule may function as a membrane-associated signaling or structural lipid. However, it can also be routed back into central metabolism. Glycerophosphoryl diester phosphodiesterase hydrolyzes the compound to yield 1-acyl-sn-glycerol 3-phosphate, ethanolamine, and a proton. The liberated ethanolamine is further catabolized by ethanolamine ammonia-lyase, which converts it into acetaldehyde and ammonia. Acetaldehyde is then oxidized by acetaldehyde dehydrogenase in the presence of NAD⁺ and Coenzyme A to form acetyl-CoA, a core metabolic intermediate that feeds directly into the TCA cycle or glycolysis via the acetyl-CoA.